model_spneumoniaeR6 (BioSystemsUM/biomeneco): Glycolysis / Gluconeogenesis
Organism: an organism or community that the file does not name
21 reactions and 26 genes.

- alpha-D-Glucose ⇌ beta-D-Glucose in the inlasmic. alpha-D-Glucose<=>beta-D-Glucose (EC 5.1.3.3), encoded by galM. KEGG R01602.
- ATP + beta-D-Glucose → beta-D-Glucose 6-phosphate + ADP in the inlasmic. ATP+beta-D-Glucose=>ADP+beta-D-Glucose6-phosphate (EC 2.7.1.1, 2.7.1.2), encoded by glcK. KEGG R01600.
- beta-D-Glucose 6-phosphate ⇌ beta-D-Fructose 6-phosphate in the inlasmic. beta-D-Glucose6-phosphate<=>beta-D-Fructose6-phosphate (EC 5.3.1.9), encoded by pgi. KEGG R03321.
- beta-D-Fructose 6-phosphate + ATP → ADP + beta-D-Fructose 1,6-bisphosphate in the inlasmic. ATP+beta-D-Fructose6-phosphate=>ADP+beta-D-Fructose1,6-bisphosphate (EC 2.7.1.11), encoded by pfkA or fruB or lacC. KEGG R04779.
- beta-D-Fructose 1,6-bisphosphate ⇌ D-Glyceraldehyde 3-phosphate + Glycerone phosphate in the inlasmic. beta-D-Fructose1,6-bisphosphate<=>Glyceronephosphate+D-Glyceraldehyde3-phosphate (EC 4.1.2.13), encoded by fba. KEGG R01070.
- D-Glyceraldehyde 3-phosphate ⇌ Glycerone phosphate in the inlasmic. D-Glyceraldehyde3-phosphate<=>Glyceronephosphate (EC 5.3.1.1), encoded by tpiA. KEGG R01015.
- D-Glyceraldehyde 3-phosphate + Orthophosphate + NAD+ → NADH + H+ + 3-Phospho-D-glyceroyl phosphate in the inlasmic. D-Glyceraldehyde3-phosphate+Orthophosphate+NAD+=>3-Phospho-D-glyceroylphosphate+NADH+H+ (EC 1.2.1.12, 1.2.1.59), encoded by gapA. KEGG R01061.
- 3-Phospho-D-glyceroyl phosphate + ADP ⇌ ATP + 3-Phospho-D-glycerate in the inlasmic. ADP+3-Phospho-D-glyceroylphosphate<=>ATP+3-Phospho-D-glycerate (EC 2.7.2.3), encoded by pgk. KEGG R01512.
- 2-Phospho-D-glycerate ⇌ 3-Phospho-D-glycerate in the inlasmic. 2-Phospho-D-glycerate<=>3-Phospho-D-glycerate (EC 5.4.2.1), encoded by gpmB or gpmB or gpmA. KEGG R01518.
- H2O + D-Glyceraldehyde 3-phosphate + NADP+ → H+ + 3-Phospho-D-glycerate + NADPH in the inlasmic. D-Glyceraldehyde3-phosphate+NADP++H2O=>3-Phospho-D-glycerate+NADPH+H+ (EC 1.2.1.9), encoded by gapN. KEGG R01058.
- alpha-D-Glucose 6-phosphate ⇌ beta-D-Fructose 6-phosphate in the inlasmic. alpha-D-Glucose6-phosphate<=>beta-D-Fructose6-phosphate (EC 5.3.1.9), encoded by pgi. KEGG R02740.
- Enzyme N6-(dihydrolipoyl)lysine + Acetyl-CoA ⇌ CoA + [Dihydrolipoyllysine-residue acetyltransferase] S-acetyldihydrolipoyllysine in the inlasmic. Acetyl-CoA+EnzymeN6-(dihydrolipoyl)lysine<=>CoA+[Dihydrolipoyllysine-residueacetyltransferase]S-acetyldihydrolipoyllysine (EC 2.3.1.12), encoded by acoC. KEGG R02569.
- alpha-D-Glucose + ATP → alpha-D-Glucose 6-phosphate + ADP in the inlasmic. ATP+alpha-D-Glucose=>ADP+alpha-D-Glucose6-phosphate (EC 2.7.1.1, 2.7.1.2), encoded by glcK. KEGG R01786.
- D-Glucose 1-phosphate ⇌ alpha-D-Glucose 6-phosphate in the inlasmic. D-Glucose1-phosphate<=>alpha-D-Glucose6-phosphate (EC 5.4.2.2), encoded by pgm. KEGG R00959.
- 2-Phospho-D-glycerate ⇌ H2O + Phosphoenolpyruvate in the inlasmic. 2-Phospho-D-glycerate<=>Phosphoenolpyruvate+H2O (EC 4.2.1.11), encoded by eno. KEGG R00658.
- Phosphoenolpyruvate + ADP → Pyruvate + ATP in the inlasmic. ADP+Phosphoenolpyruvate=>ATP+Pyruvate (EC 2.7.1.40), encoded by pykF. KEGG R00200.
- Thiamin diphosphate + Pyruvate → 2-(alpha-Hydroxyethyl)thiamine diphosphate + CO2 in the inlasmic. Pyruvate+Thiamindiphosphate=>2-(alpha-Hydroxyethyl)thiaminediphosphate+CO2 (EC 1.2.4.1, 2.2.1.6, 4.1.1.1), encoded by ilvH or ilvB. KEGG R00014.
- 2-(alpha-Hydroxyethyl)thiamine diphosphate + Enzyme N6-(lipoyl)lysine → Thiamin diphosphate + [Dihydrolipoyllysine-residue acetyltransferase] S-acetyldihydrolipoyllysine in the inlasmic. 2-(alpha-Hydroxyethyl)thiaminediphosphate+EnzymeN6-(lipoyl)lysine=>[Dihydrolipoyllysine-residueacetyltransferase]S-acetyldihydrolipoyllysine+Thiamindiphosphate (EC 1.2.4.1), no gene assigned. KEGG R03270.
- NADH + H+ + Pyruvate → (S)-Lactate + NAD+ in the inlasmic. Pyruvate+NADH+H+=>(S)-Lactate+NAD+ (EC 1.1.1.27), encoded by ldh. KEGG R00703.
- Enzyme N6-(dihydrolipoyl)lysine + NAD+ ⇌ NADH + H+ + Enzyme N6-(lipoyl)lysine in the inlasmic. EnzymeN6-(dihydrolipoyl)lysine+NAD+<=>EnzymeN6-(lipoyl)lysine+NADH+H+ (EC 1.8.1.4), encoded by acoL. KEGG R07618.
- Ethanol + NAD+ ⇌ NADH + H+ + Acetaldehyde in the inlasmic. Ethanol+NAD+<=>Acetaldehyde+NADH+H+ (EC 1.1.1.1, 1.1.1.71), encoded by adh or adh2 or adhP or adhE or adhB. KEGG R00754.

Genes: pgk, tpiA, galM, gapA, pfkA, fruB, lacC, ilvH, ilvB, acoC, pykF, glcK, fba, pgm, gpmB, gpmA, pgi, ldh, eno, acoL, adh, adh2, adhP, adhE, adhB, gapN